A KEGG organism pathway
Organism: Yersinia hibernica LC20 (Prokaryotes > Bacteria > Enterobacteria > Yersinia)
Derived from the reference map by orthology, which does not show that the pathway is active here.
Only part of this genome's gene assignments is listed here.

## Genes
lacZ (LC20_02120): beta-galactosidase [K01190; EC 3.2.1.23]
LC20_01642: beta-N-acetylhexosaminidase [K12373; EC 3.2.1.52]

The pathway described above: Other glycan degradation - Yersinia hibernica LC20
KEGG pathway yel00511
Class: Metabolism > Glycan biosynthesis and metabolism
